Butanoate metabolism in Salmonella enterica subsp enterica serovar Agona str 24 H 04
Subsystem of AGORA2 Salmonella enterica subsp enterica serovar Agona str 24 H 04, a genome-scale metabolic model of Salmonella enterica subsp enterica serovar Agona str 24 H 04, version 2.01. It holds 9 reactions and 10 genes.

1. (S)-3-Hydroxybutanoyl-coa[c] 3-epimerase (3HBCOAE), EC 5.1.2.3
   (S)-3-hydroxybutanoyl-CoA(4-) ⇌ (R)-3-hydroxybutanoyl-CoA(4-)  (cytosol)
   Genes: (SA24_RS22980 or SA24_RS25320) or (SA24_RS25320 or SA24_RS22980)
   MetaNetX MNXR6494

2. Acetyl-CoA:acetoacetyl-CoA transferase, reversible (ACACCTr), EC 2.8.3.8
   Acetoacetyl-CoA + Acetate ⇌ Acetoacetate + Acetyl-CoA  (cytosol)
   Genes: SA24_RS11045 and SA24_RS11045
   MetaNetX MNXR340

3. (R)-3-Hydroxybutanoate:NAD+ oxidoreductase (BDH), EC 1.1.1.30
   (R)-3-hydroxybutyrate + NAD+ ⇌ Acetoacetate + H+ + NADH  (cytosol)
   Genes: SA24_RS07625
   MetaNetX MNXR943

4. Acetyl-CoA:butyrate-CoA transferase, reversible (BUTCTr), EC 2.8.3.8
   Acetate + Butanoyl-CoA ⇌ Acetyl-CoA + Butyrate  (cytosol)
   Genes: SA24_RS11045 and SA24_RS11045
   MetaNetX MNXR980

5. Glutaconyl-1-CoA carboxy-lyase (GLUTACCOACL)
   Glutaconoyl-CoA ⇌ crotonoyl-CoA(4-) + CO2  (cytosol)
   Genes: WP_001180858.1

6. acyl-CoA dehydrogenase (butanoyl-CoA) (ACOAD1), EC 1.3.8.1
   crotonoyl-CoA(4-) + H+ + NADH ⇌ Butanoyl-CoA + NAD+  (cytosol)
   Genes: SA24_RS25495
   MetaNetX MNXR410

7. glutaryl-CoA dehydrogenase (GLUTCOADH2), EC 1.3.8.6
   FAD + glutaryl-CoA(5-) + H+ → crotonoyl-CoA(4-) + CO2 + FADH2  (cytosol)
   MetaNetX MNXR83034

8. succinate-semialdehyde dehydrogenase (NAD), reversible (SSALxr), EC 1.2.1.16, 1.2.1.24
   H2O + NAD+ + Succinic semialdehyde ⇌ 2 H+ + NADH + Succinate  (cytosol)
   Genes: (SA24_RS20380 or SA24_RS17715) or WP_000450729.1
   MetaNetX MNXR4909

9. succinate-semialdehyde dehydrogenase (NADP), reversible (SSALyr), EC 1.2.1.16
   H2O + NADP+ + Succinic semialdehyde ⇌ 2 H+ + NADPH + Succinate  (cytosol)
   Genes: SA24_RS12630
   MetaNetX MNXR4910

Genes: SA24_RS22980, SA24_RS25320, SA24_RS11045, SA24_RS25495, SA24_RS07625, WP_001180858.1, SA24_RS20380, SA24_RS17715, WP_000450729.1, SA24_RS12630